One subsystem of AGORA2 Helicobacter pylori ELS37, a genome-scale metabolic model of Helicobacter pylori ELS37, version 2.01: 14 reactions and 10 genes.
Reactions are grouped by the subsystem they have in other AGORA2 strains.

- Glyceraldehyde 3-phosphate + H+ + Pyruvate -> CO2 + 1-deoxy-D-xylulose 5-phosphate in the cytoplasm. 1-deoxy-D-xylulose 5-phosphate synthase (EC 4.1.3.37), encoded by 1055527.3.1005.peg.
- 1-deoxy-D-xylulose 5-phosphate + H+ + NADPH <-> 2-C-methyl-D-erythritol 4-phosphate + NADP+ in the cytoplasm. 1-deoxy-D-xylulose reductoisomerase, reversible (EC 1.1.1.267), encoded by HPELS_RS05505 or WP_000260769.1.
- 2-C-methyl-D-erythritol 4-phosphate + CTP + H+ -> 4-(cytidine 5-diphospho)-2-C-methyl-D-erythritol + Diphosphate in the cytoplasm. 2-C-methyl-D-erythritol 4-phosphate cytidylyltransferase (EC 2.7.7.60), encoded by HPELS_RS04460.
- 4-(cytidine 5-diphospho)-2-C-methyl-D-erythritol + ATP -> 2-phospho-4-(cytidine 5-diphospho)-2-C-methyl-D-erythritol + ADP + H+ in the cytoplasm. 4-(cytidine 5-diphospho)-2-C-methyl-D-erythritol kinase (EC 2.7.1.148), encoded by HPELS_RS07155.
- 2-phospho-4-(cytidine 5-diphospho)-2-C-methyl-D-erythritol -> 2-C-methyl-D-erythritol 2,4-cyclodiphosphate + CMP in the cytoplasm. 2-C-methyl-D-erythritol 2,4-cyclodiphosphate synthase (EC 4.6.1.12), encoded by HPELS_RS04460.
- 2-C-methyl-D-erythritol 2,4-cyclodiphosphate + NADH -> 1-hydroxy-2-methyl-2-(E)-butenyl 4-diphosphate + H2O + NAD+ in the cytoplasm. 2C-methyl-D-erythritol 2,4 cyclodiphosphate dehydratase (EC 1.17.7.1), encoded by HPELS_RS03340.
- 1-hydroxy-2-methyl-2-(E)-butenyl 4-diphosphate + H+ + NADH -> Dimethylallyl diphosphate + H2O + NAD+ in the cytoplasm. 1-hydroxy-2-methyl-2-(E)-butenyl 4-diphosphate reductase (dmpp) (EC 1.17.1.2), encoded by OW489_RS07740 or HPELS_RS01415.
- 1-hydroxy-2-methyl-2-(E)-butenyl 4-diphosphate + H+ + NADPH <-> Dimethylallyl diphosphate + H2O + NADP+ in the cytoplasm. 4-hydroxy-3-methylbut-2-enyl diphosphate reductase (NADP), reversible (EC 1.17.1.2), encoded by HPELS_RS01415 or OW489_RS07740.
- Dimethylallyl diphosphate + Leachianone G <-> Diphosphate + Sophoraflavanone G in the cytoplasm. dimethylallyl-diphosphate:leachianone-G 2-dimethylallyltransferase, encoded by HPELS_RS07000 or WP_000338429.1.
- 1-hydroxy-2-methyl-2-(E)-butenyl 4-diphosphate + H+ + NADH -> H2O + Isopentenyl diphosphate + NAD+ in the cytoplasm. 1-hydroxy-2-methyl-2-(E)-butenyl 4-diphosphate reductase (ipdp) (EC 1.17.1.2), encoded by OW489_RS07740 or HPELS_RS01415.
- all-trans-Heptaprenyl diphosphate + Isopentenyl diphosphate -> all-trans-Octaprenyl diphosphate + Diphosphate in the cytoplasm. all-trans-Heptaprenyltransferase (EC 2.5.1.90), no gene assigned.
- all-trans-Hexaprenyl diphosphate + Isopentenyl diphosphate -> all-trans-Heptaprenyl diphosphate + Diphosphate in the cytoplasm. trans-hexaprenyltranstransferase (EC 2.5.1.30), no gene assigned.
- Farnesyl diphosphate + 3 Isopentenyl diphosphate -> all-trans-Hexaprenyl diphosphate + 3 Diphosphate in the cytoplasm. Hexaprenyl-pyrophosphate-synthase (EC 2.5.1.83), no gene assigned.
- 1-hydroxy-2-methyl-2-(E)-butenyl 4-diphosphate + H+ + NADPH -> H2O + Isopentenyl diphosphate + NADP+ in the cytoplasm. isopentenyl-diphosphateNAD(P)+ oxidoreductase (EC 1.17.1.2), encoded by OW489_RS07740 or HPELS_RS01415.

Subsystem: Terpenoid backbone biosynthesis